AGORA2 Staphylococcus aureus M2: Naphthalene degradation
Organism: Staphylococcus aureus M2
3 reactions and 2 genes.

1. salicylate,NADH:oxygen oxidoreductase, EC 1.14.13.1
   4-Hydroxymethylsalicylate + 2 H+ + NADH + O2 → 4-Hydroxymethylcatechol + CO2 + H2O + NAD+  (cytosol)
   Genes: C679_RS0112665 or C679_RS0105550

2. salicylate,NADH:oxygen oxidoreductase, EC 1.14.13.1
   2 H+ + m-Cresotic acid + NADH + O2 → 4-Methylcatechol + CO2 + H2O + NAD+  (cytosol)
   Genes: C679_RS0105550 or C679_RS0112665

3. salicylate,NADH:oxygen oxidoreductase, EC 1.14.13.1
   3-Methylsalicylate + 2 H+ + NADH + O2 → 3-Methylcatechol + CO2 + H2O + NAD+  (cytosol)
   Genes: C679_RS0112665 or C679_RS0105550